Alanine, aspartate and glutamate metabolism in an organism or community that the file does not name
Subsystem of StreptococcusEquinus.mdl (vicru93/Community-scale-metabolic-modelling-in-AD), a genome-scale metabolic model of an organism or community that the file does not name. It holds 13 reactions and 37 genes.
The model file names no subsystems; reactions are grouped by the subsystem or pathway that their identifiers have in BiGG, VMH, KEGG or MetaCyc, so a group may be only a fragment of its pathway.

reaction | equation | compartment | EC | gene rule | PMID
Carbon-dioxide:ammonia ligase (ADP-forming,carbamate-phosphorylating) | H2O + 2 ATP + CO2 + NH3 → 2 ADP + Phosphate + 3 H+ + Carbamoylphosphate | cytosol | 6.3.4.16 | REF_streptococcus_equinus_RAST.CDS.29_mRNA and REF_streptococcus_equinus_RAST.CDS.29 | -
L-Aspartic acid:oxygen oxidoreductase (deaminating) | H2O + O2 + L-Aspartate → NH3 + H2O2 + Oxaloacetate | cytosol | 1.4.3.16, 1.4.3.2 | REF_streptococcus_equinus_RAST.CDS.1044_mRNA and REF_streptococcus_equinus_RAST.CDS.1044 | -
L-Alanine:2-oxoglutarate aminotransferase | 2-Oxoglutarate + L-Alanine ⇌ Pyruvate + L-Glutamate | cytosol | 2.6.1.2 | REF_streptococcus_equinus_RAST.CDS.1097_mRNA and REF_streptococcus_equinus_RAST.CDS.1097 | -
L-glutamine:D-fructose-6-phosphate isomerase (deaminating) | L-Glutamine + D-fructose-6-phosphate ⇌ L-Glutamate + D-Glucosamine phosphate | cytosol | 2.6.1.16 | REF_streptococcus_equinus_RAST.CDS.661 and REF_streptococcus_equinus_RAST.CDS.661_mRNA | -
L-Glutamate:ammonia ligase (ADP-forming) | ATP + NH3 + L-Glutamate → ADP + Phosphate + L-Glutamine + H+ | cytosol | 6.3.1.2 | REF_streptococcus_equinus_RAST.CDS.1012_mRNA and REF_streptococcus_equinus_RAST.CDS.1012 | -
L-Glutamine amidohydrolase | H2O + L-Glutamine → NH3 + L-Glutamate | cytosol | 6.3.5.4, 6.3.5.5, 3.5.1.2, 3.5.1.38 | REF_streptococcus_equinus_RAST.CDS.1508 and REF_streptococcus_equinus_RAST.CDS.1507 and REF_streptococcus_equinus_RAST.CDS.1508_mRNA and REF_streptococcus_equinus_RAST.CDS.1507_mRNA | -
L-Glutamate:NADP+ oxidoreductase (deaminating) | H2O + NADP + L-Glutamate ⇌ NADPH + NH3 + 2-Oxoglutarate + H+ | cytosol | 1.4.1.4, 1.4.1.3 | (REF_streptococcus_equinus_RAST.CDS.1549 and REF_streptococcus_equinus_RAST.CDS.1549_mRNA) or (REF_streptococcus_equinus_RAST.CDS.1014_mRNA and REF_streptococcus_equinus_RAST.CDS.1014) or (REF_streptococcus_equinus_RAST.CDS.1013_mRNA and REF_streptococcus_equinus_RAST.CDS.1182_mRNA and REF_streptococcus_equinus_RAST.CDS.1013 and REF_streptococcus_equinus_RAST.CDS.1182) | -
L-Aspartate:2-oxoglutarate aminotransferase | 2-Oxoglutarate + L-Aspartate → L-Glutamate + Oxaloacetate | cytosol | 2.6.1.1 | REF_streptococcus_equinus_RAST.CDS.1342 and REF_streptococcus_equinus_RAST.CDS.1453 and REF_streptococcus_equinus_RAST.CDS.1342_mRNA and REF_streptococcus_equinus_RAST.CDS.559_mRNA and REF_streptococcus_equinus_RAST.CDS.555 and REF_streptococcus_equinus_RAST.CDS.559 and REF_streptococcus_equinus_RAST.CDS.1453_mRNA | -
L-Glutamate:NADP+ oxidoreductase (transaminating) | NADP + 2 L-Glutamate ⇌ NADPH + 2-Oxoglutarate + L-Glutamine + H+ | cytosol | 1.4.1.13 | REF_streptococcus_equinus_RAST.CDS.1013 and REF_streptococcus_equinus_RAST.CDS.1182 and REF_streptococcus_equinus_RAST.CDS.1013_mRNA and REF_streptococcus_equinus_RAST.CDS.1182_mRNA and REF_streptococcus_equinus_RAST.CDS.1014_mRNA and REF_streptococcus_equinus_RAST.CDS.1014 | -
2-(Nomega-L-arginino)succinate arginine-lyase (fumarate-forming) | L-Argininosuccinate ⇌ L-Arginine + Fumarate | cytosol | 4.3.2.1 | REF_streptococcus_equinus_RAST.CDS.941_mRNA and REF_streptococcus_equinus_RAST.CDS.941 | -
L-Aspartate:ammonia ligase (AMP-forming) | ATP + NH3 + L-Aspartate → PPi + AMP + 2 H+ + L-Asparagine | cytosol | 6.3.1.1, 6.3.5.4 | REF_streptococcus_equinus_RAST.CDS.329_mRNA and REF_streptococcus_equinus_RAST.CDS.329 | -
L-Asparagine amidohydrolase | H2O + L-Asparagine → NH3 + L-Aspartate | cytosol | 3.5.1.1, 3.5.1.38 | REF_streptococcus_equinus_RAST.CDS.1093 and REF_streptococcus_equinus_RAST.CDS.1093_mRNA | -
L-Citrulline:L-aspartate ligase (AMP-forming) | ATP + L-Aspartate + Citrulline → PPi + AMP + 2 H+ + L-Argininosuccinate | cytosol | 6.3.4.5 | REF_streptococcus_equinus_RAST.CDS.940 and REF_streptococcus_equinus_RAST.CDS.940_mRNA | -